Lactobacillus casei DSM 20011 = JCM 1134 (Tjmoutinho/Lactobacillus): Glyoxylate and dicarboxylate metabolism
Organism: Lacticaseibacillus casei DSM 20011 = JCM 1134 = ATCC 393
7 reactions and 8 genes.
The model file names no subsystems; reactions are grouped by the subsystem or pathway that their identifiers have in BiGG, VMH, KEGG or MetaCyc, so a group may be only a fragment of its pathway.

1. glycine synthase (rxn00908_c), EC 1.4.4.2, 1.8.1.4, 2.1.2.10
   NAD + Glycine + Tetrahydrofolate <=> NADH + CO2 + NH3 + 5-10-Methylenetetrahydrofolate  (cytosol)
   Genes: 1423732_._4_._peg_._2321

2. 4-hydroxy-2-oxoglutarate glyoxylate-lyase (pyruvate-forming) (rxn00328_c), EC 4.1.3.16, 4.1.3.42
   4-Hydroxy-2-oxoglutarate <=> Pyruvate + Glyoxalate  (cytosol)
   Genes: ((1423732_._4_._peg_._1020 or 1423732_._4_._peg_._1074) and 1423732_._4_._peg_._1020) or 1423732_._4_._peg_._1020

3. Glycolate:NADP+ oxidoreductase (rxn00324_c), EC 1.1.1.26, 1.1.1.79
   NADP + Glycolate <=> NADPH + Glyoxalate + H+  (cytosol)
   Genes: 1423732_._4_._peg_._2864 and 1423732_._4_._peg_._2864

4. Glycolate:NAD+ oxidoreductase (rxn00512_c), EC 1.1.1.26, 1.1.1.29, 1.1.99.14
   NAD + Glycolate <=> NADH + Glyoxalate + H+  (cytosol)
   Genes: (1423732_._4_._peg_._2864 and 1423732_._4_._peg_._2864) or 1423732_._4_._peg_._2864

5. 2-Phosphoglycolate phosphohydrolase (rxn00980_c), EC 3.1.3.18
   H2O + 2-Phosphoglycolate => Phosphate + Glycolate  (cytosol)
   Genes: 1423732_._4_._peg_._1850

6. hydroxypyruvate carboxy-lyase (glycolaldehyde-forming) (rxn01014_c), EC 4.1.1.40
   H+ + Hydroxypyruvate <=> CO2 + Glycolaldehyde  (cytosol)
   Genes: 1423732_._4_._peg_._1680 or 1423732_._4_._peg_._1681

7. glycolaldehyde:NAD+ oxidoreductase (rxn00979_c), EC 1.2.1.21
   H2O + NAD + Glycolaldehyde => NADH + 2 H+ + Glycolate  (cytosol)
   Genes: 1423732_._4_._peg_._597